Gut microbiome atlas model msp_0047: genome-scale metabolic model of [Eubacterium] sp. CAG:115 (metagenomic species pangenome msp_0047)
An automatically built model of a metagenomic species pangenome from the Human Gut Microbiome Atlas. It has no gene rules.

The model has 1849 reactions, 1814 metabolites and 0 genes. Metabolites by compartment: cytosol 1657, boundary 156, extracellularC 1.
The model file names no subsystems; reactions are grouped by the subsystem or pathway that their identifiers have in BiGG, VMH, KEGG or MetaCyc, so a group may be only a fragment of its pathway.

Subsystems (reactions, genes):
- Reactions with no subsystem: 508, 0
- Transport: 168, 0
- Exchange and demand reactions: 146, 0
- Purine metabolism: 72, 0
- Pyrimidine metabolism: 53, 0
- Porphyrin and chlorophyll metabolism: 41, 0
- Fatty acid biosynthesis: 38, 0
- Cysteine and methionine metabolism: 36, 0
- Glycolysis / Gluconeogenesis: 23, 0
- Galactose metabolism: 23, 0
- Arginine and proline metabolism: 22, 0
- Glycine, serine and threonine metabolism: 21, 0
- Amino sugar and nucleotide sugar metabolism: 20, 0
- Starch and sucrose metabolism: 20, 0
- Nicotinate and nicotinamide metabolism: 20, 0
- Alanine, aspartate and glutamate metabolism: 20, 0
- Metabolism of xenobiotics by cytochrome P450: 19, 0
- Phenylalanine, tyrosine and tryptophan biosynthesis: 18, 0
- Terpenoid backbone biosynthesis: 17, 0
- Primary bile acid biosynthesis: 17, 0
- Aminoacyl-tRNA biosynthesis: 17, 0
- Pentose and glucuronate interconversions: 16, 0
- Lysine biosynthesis: 16, 0
- Fructose and mannose metabolism: 16, 0
- One carbon pool by folate: 16, 0
- Pentose phosphate pathway: 16, 0
- Glycerophospholipid metabolism: 15, 0
- Propanoate metabolism: 14, 0
- Glyoxylate and dicarboxylate metabolism: 13, 0
- Pyruvate metabolism: 13, 0
- Valine, leucine and isoleucine biosynthesis: 13, 0
- Pantothenate and CoA biosynthesis: 12, 0
- Glycerolipid metabolism: 12, 0
- Histidine metabolism: 12, 0
- Drug metabolism - other enzymes: 12, 0
- Citrate cycle (TCA cycle): 11, 0
- Folate biosynthesis: 11, 0
- Butanoate metabolism: 11, 0
- Peptidoglycan biosynthesis: 11, 0
- Biosynthesis of unsaturated fatty acids: 11, 0
- Glutathione metabolism: 10, 0
- Thiamine metabolism: 10, 0
- Steroid hormone biosynthesis: 10, 0
- Vitamin B6 metabolism: 9, 0
- Ubiquinone and other terpenoid-quinone biosynthesis: 9, 0
- Sphingolipid metabolism: 9, 0
- Tyrosine metabolism: 9, 0
- Phenylalanine metabolism: 8, 0
- Streptomycin biosynthesis: 8, 0
- Fatty Acid Degradation: 8, 0
- Riboflavin metabolism: 7, 0
- Methane metabolism: 7, 0
- Valine, leucine and isoleucine degradation: 7, 0
- Ascorbate and aldarate metabolism: 7, 0
- Nitrogen metabolism: 6, 0
- Tryptophan metabolism: 6, 0
- Aminobenzoate degradation: 5, 0
- Cyanoamino acid metabolism: 5, 0
- Taurine and hypotaurine metabolism: 4, 0
- D-Glutamine and D-glutamate metabolism: 4, 0
- Lysine degradation: 4, 0
- Sulfur metabolism: 4, 0
- Lipopolysaccharide biosynthesis: 4, 0
- Drug metabolism - cytochrome P450: 4, 0
- D-Alanine metabolism: 3, 0
- Synthesis and degradation of ketone bodies: 3, 0
- Inositol phosphate metabolism: 3, 0
- Phosphonate and phosphinate metabolism: 3, 0
- Selenocompound metabolism: 3, 0
- Xylene degradation: 3, 0
- Lipoic acid metabolism: 3, 0
- Nitrotoluene degradation: 3, 0
- phytyl diphosphate biosynthesis: 3, 0
- beta-Alanine metabolism: 2, 0
- Carbon fixation in photosynthetic organisms: 2, 0
- Biotin metabolism: 2, 0
- Fatty acid elongation: 2, 0
- L-idonate degradation: 2, 0
- Retinol metabolism: 2, 0
- C5-Branched dibasic acid metabolism: 2, 0
- Benzoate degradation: 2, 0
- Penicillin and cephalosporin biosynthesis: 2, 0
- Caprolactam degradation: 2, 0
- Phenylpropanoid biosynthesis: 2, 0
- Styrene degradation: 2, 0
- Butirosin and neomycin biosynthesis: 2, 0
- Polyketide sugar unit biosynthesis: 2, 0
- Biosynthesis of ansamycins: 2, 0
- Naphthalene degradation: 2, 0
- Glycosphingolipid biosynthesis - ganglio series: 2, 0
- superpathway of fatty acid biosynthesis II (plant): 2, 0
- Chloroalkane and chloroalkene degradation: 2, 0
- (aminomethyl)phosphonate degradation: 1, 0
- pyruvate fermentation to acetate and lactate I: 1, 0
- superoxide radicals degradation: 1, 0
- glucose and glucose-1-phosphate degradation: 1, 0
- superpathway of chorismate metabolism: 1, 0
- S-methyl-5-thio-alpha-D-ribose 1-phosphate degradation II: 1, 0
- guaiacol biosynthesis: 1, 0
- pentose phosphate pathway (oxidative branch) I: 1, 0
- beta-alanine biosynthesis II: 1, 0
- glycerol degradation V: 1, 0
- succinoglycan biosynthesis: 1, 0
- D-arabinose degradation II: 1, 0
- 4-hydroxyphenylacetate degradation: 1, 0
- Toluene degradation: 1, 0
- sedoheptulose bisphosphate bypass: 1, 0
- L-lysine biosynthesis I: 1, 0
- glycocholate metabolism (bacteria): 1, 0
- Tropane, piperidine and pyridine alkaloid biosynthesis: 1, 0
- methylglyoxal degradation VI: 1, 0
- superpathway of seleno-compound metabolism: 1, 0
- D-Arginine and D-ornithine metabolism: 1, 0
- lactose degradation II: 1, 0
- Chlorocyclohexane and chlorobenzene degradation: 1, 0
- poly(ribitol phosphate) wall teichoic acid biosynthesis I (B. subtilis): 1, 0
- Isoflavonoid biosynthesis: 1, 0
- Biosynthesis of vancomycin group antibiotics: 1, 0
- colanic acid building blocks biosynthesis: 1, 0
- formaldehyde oxidation II (glutathione-dependent): 1, 0
- long-chain fatty acid activation: 1, 0
- hydrogen oxidation II (aerobic, NAD): 1, 0
- N-Glycan biosynthesis: 1, 0
- S-adenosyl-L-methionine cycle I: 1, 0
- Ether lipid metabolism: 1, 0
- hydrogen oxidation III (anaerobic, NADP): 1, 0
- UREA CYCLE: 1, 0
- vancomycin resistance I: 1, 0
- polymyxin resistance: 1, 0
- enterobacterial common antigen biosynthesis: 1, 0
- superpathway of cytosolic glycolysis (plants), pyruvate dehydrogenase and TCA cycle: 1, 0
- superpathway of branched chain amino acid biosynthesis: 1, 0
- spermine and spermidine degradation I: 1, 0
- superpathway of phospholipid biosynthesis I (bacteria): 1, 0
- fructoselysine and psicoselysine degradation: 1, 0
- Flavone and flavonol biosynthesis: 1, 0
- 1,5-anhydrofructose degradation: 1, 0
- Fluorobenzoate degradation: 1, 0
- sulfide oxidation III (persulfide dioxygenase): 1, 0
- ketogluconate metabolism: 1, 0
- ATP biosynthesis: 1, 0
- L-leucine degradation I: 1, 0

Biomass reaction Biomass_Bacteria: 54.613 H2O + 59.98 ATP + 0.001787 NAD + 4.5e-05 NADH + 0.000335 NADPH + 0.000112 NADP + 0.000168 CoA + 0.01128 NH3 + 0.000223 FAD + 0.000223 Pyridoxal phosphate + 0.000223 S-Adenosyl-L-methionine + 0.000279 Acetyl-CoA + 0.2557 L-Glutamate + 0.000223 Heme + 0.003008 Mn2+ + 0.5953 Glycine + 0.003008 Zn2+ + 0.4991 L-Alanine + 0.2091 GTP + 0.3334 L-Lysine + 0.2342 L-Aspartate + 0.000223 GSH + 0.00376 Sulfate + 0.2874 L-Arginine + 0.1298 CTP + 0.2557 L-Glutamine + 0.2097 L-Serine + 0.000223 TPP + 0.003008 Cu2+ + 0.1493 L-Methionine + 0.1401 UTP + 0.004512 Ca2+ + 0.05523 L-Tryptophan + 0.18 L-Phenylalanine + 0.134 L-Tyrosine + 3.1e-05 Malonyl-CoA + 9.8e-05 Succinyl-CoA + 0.08899 L-Cysteine + 0.000223 Tetrahydrofolate + 0.004512 Cl- + 0.4378 L-Leucine + 0.02481 dATP + 0.03327 Putrescine + 0.0921 L-Histidine + 0.000223 5-10-Methylenetetrahydrofolate + 0.2148 L-Proline + 0.2342 L-Asparagine + 0.003008 Co2+ + 0.4119 L-Valine + 0.2465 L-Threonine + 0.000223 10-Formyltetrahydrofolate + 0.000223 Chorismate + 0.000223 Riboflavin + 0.02561 dGTP + 0.007519 Mg + 0.006744 Spermidine + 0.2823 L-Isoleucine + 0.000223 5-Methyltetrahydrofolate + 0.02561 dCTP + 0.02481 TTP + 0.000223 Siroheme + 5.5e-05 Bactoprenyl diphosphate + 0.006767 Fe2+ + 0.006767 fe3 + 0.001345 two linked disacharide tripeptide murein units (uncrosslinked, middle of chain) + 0.000605 two disacharide linked murein units, tripeptide crosslinked tetrapeptide (A2pm->D-ala) (middle of chain) + 0.005381 two linked disacharide tetrapeptide murein units (uncrosslinked, middle of chain) + 0.005448 two disacharide linked murein units, tetrapeptide corsslinked tetrapeptide (A2pm->D-ala) (middle of chain) + 0.000673 three disacharide linked murein units (tetrapeptide crosslinked tetrapeptide (A2pm->D-ala) & tetrapeptide corsslinked tetrapeptide (A2pm->D-ala)) (middle of chain) => 59.81 ADP + 58.8062 Phosphate + 0.7498 PPi + 59.81 H+ + Biomass